One subsystem of YL58 (AGStecher/OMM12-Resource), a genome-scale metabolic model of Blautia producta: 3 reactions and 1 gene.

- H+ + NADH + Maleylacetate => NAD + 3-Oxoadipate in the cytosol. 3-oxoadipate:NAD+ oxidoreductase (EC 1.3.1.32), encoded by QQQ94016_1. KEGG R02988; MetaNetX MNXR107871.
- H+ + NADPH + Maleylacetate => NADP + 3-Oxoadipate in the cytosol. 3-oxoadipate:NADP+ oxidoreductase (EC 1.3.1.32), encoded by QQQ94016_1. KEGG R02989; MetaNetX MNXR107872.
- H+ + NADH + 5-Methylmaleylacetate => NAD + 2-Methyl-3-oxoadipate in the cytosol. maleylacetate reductase (EC 1.3.1.32), encoded by QQQ94016_1.

Subsystem: 3,4,6-trichlorocatechol degradation